One subsystem of 1357994.3 (emmamglass/PATHGENN), a genome-scale metabolic model of Campylobacter jejuni subsp. jejuni 00-2425: 34 reactions and 29 genes.
The model file names no subsystems; reactions are grouped by the subsystem or pathway that their identifiers have in BiGG, VMH, KEGG or MetaCyc, so a group may be only a fragment of its pathway.
The model names genes by KEGG entries, such as nox:C5F49_07400. These are probably homologs, not this organism's own genes.

reaction | equation | compartment | EC | gene rule | PMID
P1,P4-Bis(5'-Uridyl)-Tetraphosphate Uridylohydrolase | UppppU + H2O -> UTP + UMP + H+ | cytosol | 3.6.1.17 | nox:C5F49_07400 | -
ATP:UDP phosphotransferase | ATP + UDP <-> ADP + UTP | cytosol | 2.7.4.6 | cje:Cj0332c | -
CTP synthase | H2O + ATP + L-Glutamine + UTP -> ADP + Phosphate + L-Glutamate + CTP + 2 H+ | cytosol | 6.3.4.2 | cjj:CJJ81176_0054 or hhm:BN341_18130 | -
ATP:CDP phosphotransferase | CDP + ATP <-> ADP + CTP | cytosol | 2.7.4.6 | cje:Cj0332c | -
CTP aminohydrolase | H2O + CTP + H+ <-> NH3 + UTP | cytosol | 3.5.4.13 | cje:Cj1292 | -
Utp:Ammonia Ligase (Adp-Forming) | ATP + NH3 + UTP -> ADP + Phosphate + CTP + 2 H+ | cytosol | 6.3.4.2 | cjj:CJJ81176_0054 or hhm:BN341_18130 | -
Ump Kinase | ATP + H+ + UMP <-> UDP + ADP | cytosol | 2.7.4.14, 2.7.4.22, 2.7.4.4 | cje:Cj1274c | -
Rxnqt-4150 | H2O + UMP -> Uridine + Phosphate | cytosol | 3.1.3.5 | cje:Cj0293 | -
5'-Nucleotidase (Dcmp) | dCMP + H2O -> Deoxycytidine + Phosphate | cytosol | 3.1.3.-, 3.1.3.5 | fsa:C5Q98_00870 or cje:Cj0293 | -
Atp:2'-Deoxy-5-Hydroxymethylcytidine-5'-Diphosphate Phosphotransferase | 2'-Deoxy-5-hydroxymethylcytidine-5'-diphosphate + ATP <-> 2'-Deoxy-5-hydroxymethylcytidine-5'-triphosphate + ADP | cytosol | 2.7.4.6 | cje:Cj0332c | -
CARBPSYN-RXN | H2O + 2 ATP + L-Glutamine + H2CO3 -> 2 ADP + Phosphate + L-Glutamate + 2 H+ + Carbamoylphosphate | cytosol | 6.3.5.5 | haxi:HAALTHF_04080n or cje:Cj1494c or cjej:N564_00263 | -
ASPCARBTRANS-RXN | L-Aspartate + Carbamoylphosphate -> Phosphate + H+ + N-Carbamoyl-L-aspartate | cytosol | 2.1.3.2 | cje:Cj1098 | -
Dihydroorotase | H+ + N-Carbamoyl-L-aspartate <-> S-Dihydroorotate + H2O | cytosol | 3.5.2.3 | cju:C8J_1139 or cje:Cj0259 | -
(S)-dihydroorotate:quinone oxidoreductase | Chinone + S-Dihydroorotate <-> Orotate + Quinol | cytosol | 1.3.5.2 | cje:Cj0804 | -
OPRT | Orotidylic acid + PPi + H+ <-> PRPP + Orotate | cytosol | 2.4.2.10 | cje:Cj0233c | -
UMP diphosphorylase | Uracil + PRPP -> PPi + H+ + UMP | cytosol | 2.4.2.9 | cje:Cj1286c | -
Cytidine-5'-Monophosphate Phosphoribohydrolase | H2O + CMP <-> Cytosine + alpha-D-Ribose 5-phosphate | cytosol | 3.2.2.10 | gni:GNIT_2476 | -
ODCase | H+ + Orotidylic acid -> CO2 + UMP | cytosol | 4.1.1.23 | cje:Cj0381c | -
Cytidine-5'-Monophosphate Phosphohydrolase | H2O + CMP -> Cytidine + Phosphate | cytosol | 3.1.3.5, 3.1.3.91 | cje:Cj0293 | -
3-Hydroxypropionate:Nadp+ Oxidoreductase | Hydracrylic acid + NADP <-> 3-Oxopropanoate + NADPH + H+ | cytosol | 1.1.1.-, 1.1.1.298 | cjb:BN148_0833c | -
5'-nucleotidase (dTMP) | dTMP + H2O -> Thymidine + Phosphate | cytosol | 3.1.3.35, 3.1.3.5 | fsa:C5Q98_00870 or cje:Cj0293 | -
5'-Nucleotidase (Dump) | dUMP + H2O -> Deoxyuridine + Phosphate | cytosol | 3.1.3.5 | fsa:C5Q98_00870 or cje:Cj0293 | -
ATP:deoxyuridine 5'-phosphotransferase | ATP + Deoxyuridine <-> ADP + H+ + dUMP | cytosol | 2.7.1.21 | - | -
ATP:dUMP phosphotransferase | ATP + H+ + dUMP <-> ADP + dUDP | cytosol | 2.7.4.4, 2.7.4.9 | cje:Cj0766c | -
Dudp Phosphotransferase | dUDP + ATP <-> dUTP + ADP | cytosol | 2.7.4.6 | cje:Cj0332c | -
Dctp Deaminase | H2O + H+ + dCTP <-> NH3 + dUTP | cytosol | 3.5.4.13 | cje:Cj1292 | -
Dutp Pyrophosphatase | H2O + dUTP -> PPi + 2 H+ + dUMP | cytosol | 3.6.1.19, 3.6.1.23 | cje:Cj1374c | -
5,10-Methylenetetrahydrofolate,Nadph:Dump C-Methyltransferase | 5-10-Methylenetetrahydrofolate + dUMP + FADH2 <-> FAD + Tetrahydrofolate + dTMP | cytosol | 2.1.1.148 | cje:Cj0026c | -
Thymidylate Kinase | ATP + H+ + dTMP <-> ADP + dTDP | cytosol | 2.7.4.12, 2.7.4.13, 2.7.4.9 | cje:Cj0766c | -
Dtdp Phosphotransferase | dTDP + ATP <-> TTP + ADP | cytosol | 2.7.4.6 | cje:Cj0332c | -
2'-Deoxyuridine 5'-diphosphate:oxidized-thioredoxin | UDP + trdrd <-> H2O + dUDP + trdox | cytosol | 1.17.4.1 | cje:Cj0231c or cje:Cj0024 | -
2'-Deoxycytidine diphosphate:oxidized-thioredoxin 2'-oxidoreductase | CDP + trdrd <-> H2O + dCDP + trdox | cytosol | 1.17.4.1 | cje:Cj0231c or cje:Cj0024 | -
Dcdp Phosphotransferase | dCDP + ATP <-> dCTP + ADP | cytosol | 2.7.4.6 | cje:Cj0332c | -
Thioredoxin Reductase (Nadph) | NADPH + H+ + trdox <-> NADP + trdrd | cytosol | 1.6.4.5, 1.8.1.9 | cje:Cj0146c or tsm:ASU32_13775 or bbev:BBEV_2608 or cje:Cj0559 | -

Genes: cje:Cj1098, nox:C5F49_07400, cje:Cj1286c, cje:Cj1274c, fsa:C5Q98_00870, cje:Cj0293, cje:Cj0332c, haxi:HAALTHF_04080n, cje:Cj1494c, cjej:N564_00263, cjj:CJJ81176_0054, hhm:BN341_18130, cju:C8J_1139, cje:Cj0259, cje:Cj0766c, cje:Cj0231c, cje:Cj0024, cje:Cj0804, cje:Cj1292, cje:Cj0146c, tsm:ASU32_13775, bbev:BBEV_2608, cje:Cj0559, gni:GNIT_2476, cje:Cj1374c, cje:Cj0233c, cje:Cj0026c, cje:Cj0381c, cjb:BN148_0833c

Subsystem: Pyrimidine metabolism